Cardiolipin Biosynthesis CL(16:0/16:0/22:6(4Z,7Z,10Z,13Z,16Z,19Z)/20:5(5Z,8Z,11Z,14Z,17Z)) (SMP0663987)

Organism: Rattus norvegicus
Category: Metabolite Pathway / Metabolic

Summary
Cardiolipin (CL) is an important component of the inner mitochondrial membrane where it constitutes about 20% of the total lipid composition. It is essential for the optimal function of numerous enzymes that are involved in mitochondrial energy metabolism (Wikipedia). Cardiolipin biosynthesis occurs mainly in the mitochondria, but there also exists an alternative synthesis route for CDP-diacylglycerol that takes place in the endoplasmic reticulum. This second route may supplement this pathway. All membrane-localized enzymes are coloured dark green in the image. First, dihydroxyacetone phosphate (or glycerone phosphate) from glycolysis is used by the cytosolic enzyme glycerol-3-phosphate dehydrogenase [NAD(+)] to synthesize sn-glycerol 3-phosphate. Second, the mitochondrial outer membrane enzyme glycerol-3-phosphate acyltransferase esterifies an acyl-group to the sn-1 position of sn-glycerol 3-phosphate to form 1-acyl-sn-glycerol 3-phosphate (lysophosphatidic acid or LPA). Third, the enzyme 1-acyl-sn-glycerol-3-phosphate acyltransferase converts LPA into phosphatidic acid (PA or 1,2-diacyl-sn-glycerol 3-phosphate) by esterifying an acyl-group to the sn-2 position of the glycerol backbone. PA is then transferred to the inner mitochondrial membrane to continue cardiolipin synthesis. Fourth, magnesium-dependent phosphatidate cytidylyltransferase catalyzes the conversion of PA into CDP-diacylglycerol. Fifth, CDP-diacylglycerol--glycerol-3-phosphate 3-phosphatidyltransferase synthesizes phosphatidylglycerophosphate (PGP). Sixth, phosphatidylglycerophosphatase and protein-tyrosine phosphatase dephosphorylates PGP to form phosphatidylglycerol (PG). Last, cardiolipin synthase catalyzes the synthesis of cardiolipin by transferring a phosphatidyl group from a second CDP-diacylglycerol to PG. It requires a divalent metal cation cofactor.

References
PMID 15057822, PMID 22673903, PMID 15489334, PMID 15632090